One subsystem of Klebsiella pneumoniae MGH 78578 SEED model (ModelSEED/ProjectNotebooks), a genome-scale metabolic model of Klebsiella pneumoniae subsp. pneumoniae MGH 78578: 4 reactions and 7 genes.

reaction | equation | compartment | EC | gene rule | PMID
Lactose galactohydrolase | H2O + LACT <-> D-Glucose + Galactose | cytosol | 3.2.1.108 | (peg.1621) or (peg.435) or (peg.4627) or (peg.4881) | -
alpha-D-Glucose 1-epimerase | D-Glucose <-> beta-D-Glucose | cytosol | 5.1.3.3 | peg.780 | -
ATP:D-galactose 1-phosphotransferase | ATP + Galactose <-> ADP + D-Galactose 1-phosphate | cytosol | 2.7.1.6 | peg.781 | -
UTP:alpha-D-hexose-1-phosphate uridylyltransferase | UTP + D-Galactose 1-phosphate <-> PPi + UDP-galactose | cytosol | 2.7.7.10 | peg.782 | -

Genes: peg.1621, peg.435, peg.4627, peg.4881, peg.782, peg.780, peg.781

Subsystem: Lactose and Galactose Uptake and Utilization